One subsystem of model_bp1 (SystemsBioinformatics/pub-data), a genome-scale metabolic model of an organism or community that the file does not name: 3 reactions and 2 genes.

reaction | equation | compartment | EC | gene rule | PMID
R01033 (2-Chlorobenzoate+Oxygen+NADH<=>Cl-+Catechol+NAD++CO2) | Oxygen + 2-Chlorobenzoate + NADH ⇌ CO2 + Cl- + NAD+ + Catechol | C 00001 | - | BP2091 | -
R08120 (5-Fluoromuconolactone+H2O<=>2-Maleylacetate+Hydrofluoricacid) | 5-Fluoromuconolactone + H2O ⇌ Hydrofluoric acid + 2-Maleylacetate | C 00001 | - | BP2713 | -
R08121 (4-Fluoromuconolactone+H2O<=>2-Maleylacetate+Hydrofluoricacid) | 4-Fluoromuconolactone + H2O ⇌ Hydrofluoric acid + 2-Maleylacetate | C 00001 | - | BP2713 | -

Subsystem: Fluorobenzoate degradation